bin_5_unicycler (gzampieri/coco_paper): Glutamate metabolism
Organism: an organism or community that the file does not name
4 reactions and 4 genes.
The model file names no subsystems; reactions are grouped by the subsystem or pathway that their identifiers have in BiGG, VMH, KEGG or MetaCyc, so a group may be only a fragment of its pathway.

1. Glutamine synthetase (GLNS), EC 6.3.1.2
   ATP + L-Glutamate + Ammonium -> ADP + L-Glutamine + H+ + Phosphate  (cytosol)
   Genes: bin_5_unicycler__1_1530

2. Glutaminase (GLUN), EC 6.3.5.5
   L-Glutamine + H2O -> L-Glutamate + Ammonium  (cytosol)
   Genes: bin_5_unicycler__1_1225

3. Glutamate synthase  NADH2 (GLUSx), EC 1.4.1.14
   2-Oxoglutarate + L-Glutamine + H+ + NADH -> 2 L-Glutamate + NAD+  (cytosol)
   Genes: bin_5_unicycler__1_1511

4. Glutamate synthase (NADPH) (GLUSy), EC 1.4.1.13
   2-Oxoglutarate + L-Glutamine + H+ + NADPH -> 2 L-Glutamate + NADP+  (cytosol)
   Genes: bin_5_unicycler__1_1510 or (bin_5_unicycler__1_1510 and bin_5_unicycler__1_1511)

Genes: bin_5_unicycler__1_1530, bin_5_unicycler__1_1225, bin_5_unicycler__1_1511, bin_5_unicycler__1_1510